Metabolic pathways - Pseudomonas fluorescens SBW25 (part 6 of 10)
KEGG pathway pfs01100
Organism: Pseudomonas fluorescens SBW25 (Prokaryotes > Bacteria > other Gammaproteobacteria > Pseudomonas)
Projected from a reference pathway through KEGG orthologs, so not all of it need apply to this organism.

## ADP-LDmanHep biosynthesis, sedoheptulose-7P => ADP-LDmanHep (module M00064, partly present)
3. D-glycero-beta-D-manno-Heptose 1,7-bisphosphate <=> D-glycero-beta-D-manno-Heptose 1-phosphate. D-glycero-beta-D-manno-Heptose 1,7-bisphosphate + H2O <=> D-glycero-beta-D-manno-Heptose 1-phosphate + Orthophosphate (R05647, EC 3.1.3.82). Catalysed by D-glycero-D-manno-heptose 1,7-bisphosphate phosphatase: gmhB (PFLU_0009).
4. D-glycero-beta-D-manno-Heptose 1-phosphate <=> ADP-D-glycero-beta-D-manno-heptose. ATP + D-glycero-beta-D-manno-Heptose 1-phosphate <=> Diphosphate + ADP-D-glycero-beta-D-manno-heptose (R05644, EC 2.7.7.70). Catalysed by D-beta-D-heptose 7-phosphate kinase / D-beta-D-heptose 1-phosphate adenosyltransferase: hldE.
5. ADP-D-glycero-beta-D-manno-heptose <=> ADP-L-glycero-beta-D-manno-heptose. Reaction R05176. No gene is listed for this step.

## Pantothenate biosynthesis, valine/L-aspartate => pantothenate (module M00119, partly present)
1. L-Valine <=> 3-Methyl-2-oxobutanoic acid. Reaction R01214 (PFLU_3968), as in step 5 of module M00019.
2. 3-Methyl-2-oxobutanoic acid <=> 2-Dehydropantoate. 5,10-Methylenetetrahydrofolate + 3-Methyl-2-oxobutanoic acid + H2O <=> Tetrahydrofolate + 2-Dehydropantoate (R01226, EC 2.1.2.11). Catalysed by 3-methyl-2-oxobutanoate hydroxymethyltransferase: PFLU_5241.
3. 2-Dehydropantoate <=> (R)-Pantoate. (R)-Pantoate + NADP+ <=> 2-Dehydropantoate + NADPH + H+ (R02472, EC 1.1.1.169). Catalysed by 2-dehydropantoate 2-reductase: PFLU_1707, PFLU_4928.
4. New starting compound: L-Aspartate <=> beta-Alanine. Reaction R00489. No gene is listed for this step.
5. (R)-Pantoate + beta-Alanine <=> Pantothenate. ATP + (R)-Pantoate + beta-Alanine <=> AMP + Diphosphate + Pantothenate (R02473, EC 6.3.2.1). Catalysed by pantoate--beta-alanine ligase: PFLU_5242.

## GABA (gamma-Aminobutyrate) shunt (module M00027, partly present)
1. L-Glutamate <=> 4-Aminobutanoate. Reaction R00261. No gene is listed for this step.
2. 4-Aminobutanoate <=> Succinate semialdehyde. 4-Aminobutanoate + 2-Oxoglutarate <=> Succinate semialdehyde + L-Glutamate (R01648, EC 2.6.1.19). Catalysed by 4-aminobutyrate aminotransferase: PFLU_3096; 4-aminobutyrate aminotransferase / (S)-3-amino-2-methylpropionate transaminase / 5-aminovalerate transaminase: PFLU_1128, PFLU_4036; 5-aminovalerate/4-aminobutyrate aminotransferase: gabT.
3. Succinate semialdehyde <=> Succinate. Succinate semialdehyde + NAD+ + H2O <=> Succinate + NADH + H+ (R00713, EC 1.2.1.16, 1.2.1.24). Catalysed by succinate-semialdehyde dehydrogenase / glutarate-semialdehyde dehydrogenase: gabD, gabD2, PFLU_4039; succinate-semialdehyde dehydrogenase: PFLU_4212. Alternatively: Succinate semialdehyde + NADP+ + H2O <=> Succinate + NADPH + H+ (R00714, EC 1.2.1.16, 1.2.1.79). Catalysed by succinate-semialdehyde dehydrogenase / glutarate-semialdehyde dehydrogenase: gabD, gabD2, PFLU_4039; succinate-semialdehyde dehydrogenase: PFLU_4212.

## C10-C20 isoprenoid biosynthesis, bacteria (module M00364, partly present)
1. Dimethylallyl diphosphate + Isopentenyl diphosphate <=> Geranyl diphosphate. Dimethylallyl diphosphate + Isopentenyl diphosphate <=> Diphosphate + Geranyl diphosphate (R01658, EC 2.5.1.1). Catalysed by geranylgeranyl diphosphate synthase, type II: ispA (PFLU_5461).
2. Geranyl diphosphate + Isopentenyl diphosphate <=> trans,trans-Farnesyl diphosphate. Geranyl diphosphate + Isopentenyl diphosphate <=> Diphosphate + trans,trans-Farnesyl diphosphate (R02003, EC 2.5.1.10). Catalysed by geranylgeranyl diphosphate synthase, type II: ispA.
3. trans,trans-Farnesyl diphosphate + Isopentenyl diphosphate <=> Geranylgeranyl diphosphate. trans,trans-Farnesyl diphosphate + Isopentenyl diphosphate <=> Diphosphate + Geranylgeranyl diphosphate (R02061, EC 2.5.1.29). Catalysed by geranylgeranyl diphosphate synthase, type II: ispA.

## C1-unit interconversion, prokaryotes (module M00140, partly present)
1. Tetrahydrofolate <=> 5,10-Methylenetetrahydrofolate. Reaction R00945 (glyA), as in step 4 of module M00975.
2. 5,10-Methylenetetrahydrofolate <=> 5,10-Methenyltetrahydrofolate. 5,10-Methylenetetrahydrofolate + NADP+ <=> 5,10-Methenyltetrahydrofolate + NADPH (R01220, EC 1.5.1.5). Catalysed by methylenetetrahydrofolate dehydrogenase (NADP+) / methenyltetrahydrofolate cyclohydrolase: folD (PFLU_2320), PFLU_2328, PFLU_3931.
3. 5,10-Methenyltetrahydrofolate <=> 10-Formyltetrahydrofolate. 5,10-Methenyltetrahydrofolate + H2O <=> 10-Formyltetrahydrofolate + H+ (R01655, EC 3.5.4.9). Catalysed by methylenetetrahydrofolate dehydrogenase (NADP+) / methenyltetrahydrofolate cyclohydrolase: folD, PFLU_2328, PFLU_3931.
4. 10-Formyltetrahydrofolate <=> Tetrahydrofolate. Reaction R00943. No gene is listed for this step.

## Isoleucine biosynthesis, pyruvate => 2-oxobutanoate (module M00535, partly present)
1. Pyruvate <=> (R)-2-Methylmalate. Reaction R07399. No gene is listed for this step.
2. (R)-2-Methylmalate <=> 2-Methylmaleate. (R)-2-Methylmalate <=> 2-Methylmaleate + H2O (R03896, EC 4.2.1.35). Catalysed by 3-isopropylmalate/(R)-2-methylmalate dehydratase large subunit: leuC, PFLU_4196; 3-isopropylmalate/(R)-2-methylmalate dehydratase small subunit: leuD, PFLU_4195.
3. 2-Methylmaleate <=> D-erythro-3-Methylmalate. 2-Methylmaleate + H2O <=> D-erythro-3-Methylmalate (R03898, EC 4.2.1.35). Catalysed by 3-isopropylmalate/(R)-2-methylmalate dehydratase large subunit: leuC, PFLU_4196; 3-isopropylmalate/(R)-2-methylmalate dehydratase small subunit: leuD, PFLU_4195.
4. D-erythro-3-Methylmalate <=> 2-Oxobutanoate. 2-Oxobutanoate + CO2 + NADH + H+ <=> D-erythro-3-Methylmalate + NAD+ (R00994, EC 1.1.1.85). Catalysed by 3-isopropylmalate dehydrogenase: PFLU_4193.

## Thiamine salvage pathway, HMP/HET => TMP (module M00899, partly present)
1. 5-(2-Hydroxyethyl)-4-methylthiazole <=> 4-Methyl-5-(2-phosphooxyethyl)thiazole. Reaction R04448. No gene is listed for this step.
2. New starting compound: 4-Amino-5-hydroxymethyl-2-methylpyrimidine <=> 4-Amino-2-methyl-5-(phosphooxymethyl)pyrimidine. ATP + 4-Amino-5-hydroxymethyl-2-methylpyrimidine <=> ADP + 4-Amino-2-methyl-5-(phosphooxymethyl)pyrimidine (R03471, EC 2.7.1.49). Catalysed by hydroxymethylpyrimidine/phosphomethylpyrimidine kinase: PFLU_5399.
3. 4-Amino-2-methyl-5-(phosphooxymethyl)pyrimidine <=> 4-Amino-5-hydroxymethyl-2-methylpyrimidine diphosphate. Reaction R04509 (PFLU_5399), as in step 7 of module M00895.
4. 4-Amino-5-hydroxymethyl-2-methylpyrimidine diphosphate + 4-Methyl-5-(2-phosphooxyethyl)thiazole <=> Thiamin monophosphate. 4-Amino-5-hydroxymethyl-2-methylpyrimidine diphosphate + 4-Methyl-5-(2-phosphooxyethyl)thiazole <=> Diphosphate + Thiamin monophosphate (R03223, EC 2.5.1.3). Catalysed by thiamine-phosphate pyrophosphorylase: PFLU_5400.

## GABA biosynthesis, eukaryotes, putrescine => GABA (module M00135, partly present)
1. Putrescine <=> N-Acetylputrescine. Reaction R01156. No gene is listed for this step.
2. N-Acetylputrescine <=> N4-Acetylaminobutanal. N-Acetylputrescine + H2O + Oxygen <=> N4-Acetylaminobutanal + Ammonia + Hydrogen peroxide (R04025, EC 1.4.3.4). Catalysed by monoamine oxidase: PFLU_4065.
3. N4-Acetylaminobutanal <=> 4-Acetamidobutanoate. N4-Acetylaminobutanal + NAD+ + H2O <=> 4-Acetamidobutanoate + NADH + H+ (R05050, EC 1.2.1.3). Catalysed by aldehyde dehydrogenase (NAD+): PFLU_4056, PFLU_4112.
4. 4-Acetamidobutanoate <=> 4-Aminobutanoate. Reaction R01987. No gene is listed for this step.

## Acylglycerol degradation (module M00098, partly present)
1. Triacylglycerol <=> 1,2-Diacyl-sn-glycerol. Triacylglycerol + H2O <=> 1,2-Diacyl-sn-glycerol + Fatty acid (R02250, EC 3.1.1.3). Catalysed by triacylglycerol lipase: lipA (PFLU_0569).
2. 1,2-Diacyl-sn-glycerol <=> 1-Acylglycerol. 1,2-Diacyl-sn-glycerol + H2O <=> 1-Acylglycerol + Fatty acid (R02687, EC 3.1.1.3). Catalysed by triacylglycerol lipase: lipA.
3. 1-Acylglycerol <=> Glycerol. Reaction R01351. No gene is listed for this step.

## Galactose degradation, Leloir pathway, galactose => alpha-D-glucose-1P (module M00632, partly present)
1. D-Galactose <=> alpha-D-Galactose (R10619, EC 5.1.3.3). Catalysed by aldose 1-epimerase: PFLU_2375, PFLU_3954.
2. alpha-D-Galactose <=> alpha-D-Galactose 1-phosphate. Reaction R01092. No gene is listed for this step.
3. alpha-D-Galactose 1-phosphate + UDP-glucose <=> UDP-alpha-D-galactose + D-Glucose 1-phosphate. Reaction R00955. No gene is listed for this step.
4. UDP-alpha-D-galactose <=> UDP-glucose. UDP-glucose <=> UDP-alpha-D-galactose (R00291, EC 5.1.3.2). Catalysed by UDP-glucose 4-epimerase: PFLU_0483.

## Glycogen degradation, glycogen => glucose-6P (module M00855, partly present)
1. Starch <=> D-Glucose 1-phosphate. Starch + Orthophosphate <=> Amylose + D-Glucose 1-phosphate (R02111, EC 2.4.1.1). Catalysed by glycogen phosphorylase: glgP (PFLU_0352); 4-alpha-glucanotransferase: PFLU_3366.
2. D-Glucose 1-phosphate <=> D-Glucose 6-phosphate (R08639, EC 5.4.2.2). Catalysed by phosphoglucomutase: PFLU_3157; phosphomannomutase / phosphoglucomutase: PFLU_5986.

## GDP-DDmanHep biosynthesis, sedoheptulose-7P => GDP-DDmanHep (module M01028, partly present)
1. Sedoheptulose 7-phosphate <=> D-glycero-alpha-D-manno-Heptose 7-phosphate (R09769, EC 5.3.1.28). Catalysed by D-sedoheptulose 7-phosphate isomerase: diaA.
2. D-glycero-alpha-D-manno-Heptose 7-phosphate <=> D-glycero-alpha-D-manno-Heptose 1,7-bisphosphate. Reaction R09770. No gene is listed for this step.
3. D-glycero-alpha-D-manno-Heptose 1,7-bisphosphate <=> D-glycero-alpha-D-manno-Heptose 1-phosphate. D-glycero-alpha-D-manno-Heptose 1,7-bisphosphate + H2O <=> D-glycero-alpha-D-manno-Heptose 1-phosphate + Orthophosphate (R09771, EC 3.1.3.83). Catalysed by D-glycero-D-manno-heptose 1,7-bisphosphate phosphatase: gmhB.
4. D-glycero-alpha-D-manno-Heptose 1-phosphate <=> GDP-D-glycero-alpha-D-manno-heptose. Reaction R09772. No gene is listed for this step.

## Dimethylsulfoniopropionate (DMSP) degradation, demethylation pathway, DMSP => methanethiol (module M00990, partly present)
1. S,S-Dimethyl-beta-propiothetin <=> 3-(Methylthio)propanoate. Reaction R10333. No gene is listed for this step.
2. 3-(Methylthio)propanoate <=> 3-(Methylthio)propanoyl-CoA. Reaction R10820. No gene is listed for this step.
3. 3-(Methylthio)propanoyl-CoA <=> 3-(Methylthio)acryloyl-CoA. 3-(Methylthio)propanoyl-CoA + Acceptor <=> 3-(Methylthio)acryloyl-CoA + Reduced acceptor (R11130, EC 1.3.99.41). Catalysed by 3-(methylsulfanyl)propanoyl-CoA dehydrogenase: PFLU_5606, PFLU_5607, PFLU_5609.
4. 3-(Methylthio)acryloyl-CoA <=> Methanethiol + Acetaldehyde. 3-(Methylthio)acryloyl-CoA + 2 H2O <=> Acetaldehyde + Methanethiol + CoA + CO2 (R10936, EC 4.2.1.155). Catalysed by (methylthio)acryloyl-CoA hydratase: PFLU_2454.

## Further reactions
  (25R)-3alpha,7alpha,12alpha-Trihydroxy-5beta-cholestan-26-oyl-CoA <=> (25S)-3alpha,7alpha,12alpha-Trihydroxy-5beta-cholestan-26-oyl-CoA (R08734, EC 5.1.99.4). Catalysed by alpha-methylacyl-CoA racemase: PFLU_3789.
  (25R)-3alpha,7alpha-Dihydroxy-5beta-cholestanoyl-CoA <=> (25S)-3alpha,7alpha-Dihydroxy-5beta-cholestanoyl-CoA (R08739, EC 5.1.99.4). Catalysed by alpha-methylacyl-CoA racemase: PFLU_3789.
  3-Hydroxypropionyl-CoA <=> Propenoyl-CoA. 3-Hydroxypropionyl-CoA <=> Propenoyl-CoA + H2O (R03045, EC 4.2.1.17). Catalysed by enoyl-CoA hydratase: PFLU_3030; 3-hydroxyacyl-CoA dehydrogenase / enoyl-CoA hydratase / 3-hydroxybutyryl-CoA epimerase: PFLU_4661; 3-hydroxyacyl-CoA dehydrogenase / enoyl-CoA hydratase / 3-hydroxybutyryl-CoA epimerase / enoyl-CoA isomerase: fadB.
  Propenoyl-CoA <=> Propanoyl-CoA. Propanoyl-CoA + NADP+ <=> Propenoyl-CoA + NADPH + H+ (R00919, EC 1.3.1.84). Catalysed by acryloyl-coenzyme A reductase: PFLU_2204.
  (3S)-Citramalyl-CoA <=> Acetyl-CoA + Pyruvate (R00237, EC 4.1.3.25). Catalysed by (S)-citramalyl-CoA lyase: PFLU_3472.
  2-Hydroxy-2,4-pentadienoate <=> 4-Hydroxy-2-oxopentanoate. 2-Hydroxy-2,4-pentadienoate + H2O <=> 4-Hydroxy-2-oxopentanoate (R02601, EC 4.2.1.80). Catalysed by 2-keto-4-pentenoate hydratase: PFLU_3080.
  OPC8-CoA <=> trans-2-Enoyl-OPC8-CoA. OPC8-CoA + FAD <=> trans-2-Enoyl-OPC8-CoA + FADH2 (R07888, EC 1.3.3.6). Catalysed by acyl-CoA oxidase: PFLU_3198.
  3-Oxo-OPC8-CoA <=> OPC6-CoA. OPC6-CoA + Acetyl-CoA <=> CoA + 3-Oxo-OPC8-CoA (R07891, EC 2.3.1.16). Catalysed by acetyl-CoA acyltransferase: faoB, PFLU_4316.
  OPC6-CoA <=> trans-2-Enoyl-OPC6-CoA. OPC6-CoA + FAD <=> trans-2-Enoyl-OPC6-CoA + FADH2 (R07892, EC 1.3.3.6). Catalysed by acyl-CoA oxidase: PFLU_3198.
  3-Oxo-OPC6-CoA <=> OPC4-CoA. OPC4-CoA + Acetyl-CoA <=> CoA + 3-Oxo-OPC6-CoA (R07895, EC 2.3.1.16). Catalysed by acetyl-CoA acyltransferase: faoB, PFLU_4316.
  OPC4-CoA <=> trans-2-Enoyl-OPC4-CoA. OPC4-CoA + FAD <=> trans-2-Enoyl-OPC4-CoA + FADH2 (R07896, EC 1.3.3.6). Catalysed by acyl-CoA oxidase: PFLU_3198.
  3-Oxo-OPC4-CoA <=> (+)-7-Isojasmonic acid CoA. (+)-7-Isojasmonic acid CoA + Acetyl-CoA <=> CoA + 3-Oxo-OPC4-CoA (R07899, EC 2.3.1.16). Catalysed by acetyl-CoA acyltransferase: faoB, PFLU_4316.
  (R)-3-Hydroxybutanoyl-CoA <=> Crotonoyl-CoA. (R)-3-Hydroxybutanoyl-CoA <=> Crotonoyl-CoA + H2O (R03027, EC 4.2.1.55). Catalysed by 3-hydroxybutyryl-CoA dehydratase: PFLU_4832.
  2-Oxoglutarate <=> L-Glutamate. L-Glutamate + NADP+ + H2O <=> 2-Oxoglutarate + Ammonia + NADPH + H+ (R00248, EC 1.4.1.13, 1.4.1.4). Catalysed by glutamate dehydrogenase (NADP+): gdhA (PFLU_5326); glutamate synthase (NADPH) large chain: gltB (PFLU_0414); glutamate synthase (NADPH) small chain: gltD (PFLU_0415).
  D-Erythrose 4-phosphate + Glycerone phosphate <=> Sedoheptulose 1,7-bisphosphate. Sedoheptulose 1,7-bisphosphate <=> Glycerone phosphate + D-Erythrose 4-phosphate (R01829, EC 4.1.2.13). Catalysed by fructose-bisphosphate aldolase, class II: fbA.
  5'-Methylthioadenosine <=> S-Methyl-5-thio-D-ribose 1-phosphate. 5'-Methylthioadenosine + Orthophosphate <=> Adenine + S-Methyl-5-thio-D-ribose 1-phosphate (R01402, EC 2.4.2.28). Catalysed by purine-nucleoside/S-methyl-5'-thioadenosine phosphorylase / adenosine deaminase: PFLU_0781, PFLU_3394.
  S-Methyl-5-thio-D-ribose 1-phosphate <=> S-Methyl-5-thio-D-ribulose 1-phosphate (R04420, EC 5.3.1.23). Catalysed by methylthioribose-1-phosphate isomerase: PFLU_1641.
  2-Hydroxy-3-keto-5-methylthiopentenyl-1-phosphate <=> 1,2-Dihydroxy-5-(methylthio)pent-1-en-3-one. 2-Hydroxy-3-keto-5-methylthiopentenyl-1-phosphate + H2O <=> 1,2-Dihydroxy-5-(methylthio)pent-1-en-3-one + Orthophosphate (R07394, EC 3.1.3.87). Catalysed by 2-hydroxy-3-keto-5-methylthiopentenyl-1-phosphate phosphatase: PFLU_1127.
  1,2-Dihydroxy-5-(methylthio)pent-1-en-3-one <=> 4-Methylthio-2-oxobutanoic acid. 1,2-Dihydroxy-5-(methylthio)pent-1-en-3-one + Oxygen <=> 4-Methylthio-2-oxobutanoic acid + Formate (R07364, EC 1.13.11.54). Catalysed by 1,2-dihydroxy-3-keto-5-methylthiopentene dioxygenase: PFLU_4336.
  4-Methylthio-2-oxobutanoic acid <=> L-Methionine. 4-Methylthio-2-oxobutanoic acid + L-Glutamate <=> L-Methionine + 2-Oxoglutarate (R07396, EC 2.6.1.57). Catalysed by aromatic-amino-acid transaminase: PFLU_4209.
  trans-Anhydromevalonate 5-phosphate <=> Isopentenyl phosphate. trans-Anhydromevalonate 5-phosphate <=> Isopentenyl phosphate + CO2 (R12895, EC 4.1.1.126). Catalysed by flavin prenyltransferase: PFLU_5438.
  Phosphoenolpyruvate <=> Pyruvate. ATP + Pyruvate <=> ADP + Phosphoenolpyruvate (R00200, EC 2.7.1.40). Catalysed by pyruvate kinase: pyk (PFLU_1799), PFLU_4949.
  1,4-Dihydroxy-2-naphthoyl-CoA <=> 1,4-Dihydroxy-2-naphthoate. 1,4-Dihydroxy-2-naphthoyl-CoA + H2O <=> 1,4-Dihydroxy-2-naphthoate + CoA (R07262, EC 3.1.2.28). Catalysed by 1,4-dihydroxy-2-naphthoyl-CoA hydrolase: PFLU_1844.
  2-Phosphoglycolate <=> Glycolate. 2-Phosphoglycolate + H2O <=> Glycolate + Orthophosphate (R01334, EC 3.1.3.18). Catalysed by phosphoglycolate phosphatase: PFLU_0046, PFLU_4235, PFLU_4712, PFLU_5562.
  Glyoxylate + L-Glutamate <=> 2-Oxoglutarate + Glycine. Glycine + 2-Oxoglutarate <=> Glyoxylate + L-Glutamate (R00372, EC 2.6.1.-). Catalysed by 2-aminoadipate transaminase: PFLU_4353.
  Glyoxylate <=> Glycine. L-Alanine + Glyoxylate <=> Pyruvate + Glycine (R00369, EC 2.6.1.-). Catalysed by 2-aminoadipate transaminase: PFLU_4353.
  Hydroxypyruvate <=> D-Glycerate. D-Glycerate + NADP+ <=> Hydroxypyruvate + NADPH + H+ (R01392, EC 1.1.1.79, 1.1.1.81). Catalysed by glyoxylate/hydroxypyruvate/2-ketogluconate reductase: tkrA; glyoxylate/hydroxypyruvate reductase: PFLU_4037.
  Uridine <=> alpha-D-Ribose 1-phosphate. Uridine + Orthophosphate <=> Uracil + alpha-D-Ribose 1-phosphate (R01876, EC 2.4.2.2). Catalysed by purine/pyrimidine-nucleoside phosphorylase: PFLU_4399.
  D-Ribulose 1-phosphate <=> Glycerone phosphate. D-Ribulose 1-phosphate <=> Glycerone phosphate + Glycolaldehyde (R12696, EC 4.1.2.17). Catalysed by L-fuculose-phosphate aldolase: PFLU_1409.
  Demethylmenaquinol <=> Menaquinol. Demethylmenaquinol + S-Adenosyl-L-methionine <=> Menaquinol + S-Adenosyl-L-homocysteine (R09736, EC 2.1.1.163). Catalysed by demethylmenaquinone methyltransferase / 2-methoxy-6-polyprenyl-1,4-benzoquinol methylase: ubiE.
  D-Xylulose <=> D-Xylulose 5-phosphate. ATP + D-Xylulose <=> ADP + D-Xylulose 5-phosphate (R01639, EC 2.7.1.17). Catalysed by xylulokinase: PFLU_2740, PFLU_3115.
  trans-Cinnamate <=> cis-3-(3-Carboxyethenyl)-3,5-cyclohexadiene-1,2-diol. trans-Cinnamate + Oxygen + NADH + H+ <=> cis-3-(3-Carboxyethenyl)-3,5-cyclohexadiene-1,2-diol + NAD+ (R06783, EC 1.14.12.19). Catalysed by 3-phenylpropionate/trans-cinnamate dioxygenase ferredoxin reductase component: PFLU_2392; 3-phenylpropionate/trans-cinnamate dioxygenase ferredoxin component: PFLU_2391.
  trans-3-Hydroxycinnamate <=> trans-2,3-Dihydroxycinnamate. trans-3-Hydroxycinnamate + Oxygen + NADH + H+ <=> trans-2,3-Dihydroxycinnamate + H2O + NAD+ (R06787, EC 1.14.13.127). Catalysed by 3-(3-hydroxy-phenyl)propionate hydroxylase: PFLU_3081, PFLU_4110.
  p-Tolualdehyde <=> Toluate. p-Tolualdehyde + NADP+ + H2O <=> Toluate + NADPH + H+ (R05289, EC 1.2.1.28). Catalysed by benzaldehyde dehydrogenase (NAD): PFLU_3306.
  2-Methylbenzaldehyde <=> o-Toluate. 2-Methylbenzaldehyde + NADP+ + H2O <=> o-Toluate + NADPH + H+ (R05663, EC 1.2.1.28). Catalysed by benzaldehyde dehydrogenase (NAD): PFLU_3306.
  3-Methylbenzaldehyde <=> m-Methylbenzoate. 3-Methylbenzaldehyde + NADP+ + H2O <=> m-Methylbenzoate + NADPH + H+ (R05664, EC 1.2.1.28). Catalysed by benzaldehyde dehydrogenase (NAD): PFLU_3306.
  5-Carboxy-2-pentenoyl-CoA <=> (3S)-3-Hydroxyadipyl-CoA. 5-Carboxy-2-pentenoyl-CoA + H2O <=> (3S)-3-Hydroxyadipyl-CoA (R06942, EC 4.2.1.17). Catalysed by enoyl-CoA hydratase: PFLU_3030; 3-hydroxyacyl-CoA dehydrogenase / enoyl-CoA hydratase / 3-hydroxybutyryl-CoA epimerase: PFLU_4661; 3-hydroxyacyl-CoA dehydrogenase / enoyl-CoA hydratase / 3-hydroxybutyryl-CoA epimerase / enoyl-CoA isomerase: fadB.
  (3S)-3-Hydroxyadipyl-CoA <=> 3-Oxoadipyl-CoA. (3S)-3-Hydroxyadipyl-CoA + NAD+ <=> 3-Oxoadipyl-CoA + NADH + H+ (R06941, EC 1.1.1.35). Catalysed by 3-hydroxyacyl-CoA dehydrogenase / enoyl-CoA hydratase / 3-hydroxybutyryl-CoA epimerase: PFLU_4661; 3-hydroxyacyl-CoA dehydrogenase / enoyl-CoA hydratase / 3-hydroxybutyryl-CoA epimerase / enoyl-CoA isomerase: fadB.
  3-Oxoadipyl-CoA <=> Succinyl-CoA. Succinyl-CoA + Acetyl-CoA <=> CoA + 3-Oxoadipyl-CoA (R00829, EC 2.3.1.16). Catalysed by acetyl-CoA acyltransferase: faoB, PFLU_4316.
  3,4-Dihydroxy-L-phenylalanine <=> 4,5-seco-Dopa. 3,4-Dihydroxy-L-phenylalanine + Oxygen <=> 4,5-seco-Dopa (R08836, EC 1.13.11.-). Catalysed by 4,5-DOPA dioxygenase extradiol: PFLU_1727.
  Coproporphyrin III <=> Fe-coproporphyrin III. Fe-coproporphyrin III + 2 H+ <=> Coproporphyrin III + Fe2+ (R11329, EC 4.99.1.9). Catalysed by protoporphyrin/coproporphyrin ferrochelatase: hemH.
  L-Galactose <=> L-Galactono-1,4-lactone. L-Galactose + NAD+ <=> L-Galactono-1,4-lactone + NADH + H+ (R07675, EC 1.1.1.122). Catalysed by D-threo-aldose 1-dehydrogenase: PFLU_2568.
  Oxaloacetate <=> L-Aspartate. L-Aspartate + 2-Oxoglutarate <=> Oxaloacetate + L-Glutamate (R00355, EC 2.6.1.1). Catalysed by aspartate aminotransferase: PFLU_2233, PFLU_3176, PFLU_4027, PFLU_4293; aspartate aminotransferase: PFLU_4460.
  Pyruvate <=> L-Alanine. L-Alanine + 2-Oxoglutarate <=> Pyruvate + L-Glutamate (R00258, EC 2.6.1.2). Catalysed by alanine-synthesizing transaminase: PFLU_1731.
  (6Z,9Z,12Z,15Z,18Z,21Z)-Tetracosahexaenoyl-CoA => (2E,6Z,9Z,12Z,15Z,18Z,21Z)-Tetracosaheptaenoyl-CoA. (6Z,9Z,12Z,15Z,18Z,21Z)-Tetracosahexaenoyl-CoA + Oxygen <=> (2E,6Z,9Z,12Z,15Z,18Z,21Z)-Tetracosaheptaenoyl-CoA + Hydrogen peroxide (R07934, EC 1.3.3.6). Catalysed by acyl-CoA oxidase: PFLU_3198.
  (6Z,9Z,12Z,15Z,18Z)-Tetracosapentaenoyl-CoA => (2E,6Z,9Z,12Z,15Z,18Z)-Tetracosahexaenoyl-CoA. (6Z,9Z,12Z,15Z,18Z)-Tetracosapentaenoyl-CoA + Oxygen <=> (2E,6Z,9Z,12Z,15Z,18Z)-Tetracosahexaenoyl-CoA + Hydrogen peroxide (R07950, EC 1.3.3.6). Catalysed by acyl-CoA oxidase: PFLU_3198.
  N-Acetyl-L-citrulline <=> L-Citrulline. N-Acetyl-L-citrulline + H2O <=> Acetate + L-Citrulline (R09107, EC 3.5.1.16). Catalysed by acetylornithine deacetylase: PFLU_4040, PFLU_4265, argE.
  Anthraniloyl-CoA <=> 2-Methylquinolin-4-ol. Anthraniloyl-CoA + 2 Malonyl-CoA <=> 2-Methylquinolin-4-ol + 3 CO2 + 3 CoA (R12049, EC 2.3.1.-). Catalysed by acyl carrier protein: PFLU_0435, PFLU_0436, PFLU_3200, PFLU_4704.
  Indoleglycerol phosphate <=> Indole. Indoleglycerol phosphate <=> Indole + D-Glyceraldehyde 3-phosphate (R02340, EC 4.2.1.20). Catalysed by tryptophan synthase alpha chain: trpA; tryptophan synthase beta chain: trpB.
  Acetyl phosphate <=> Acetyl-CoA. Acetyl-CoA + Orthophosphate <=> CoA + Acetyl phosphate (R00230, EC 2.3.1.8). Catalysed by phosphate acetyltransferase: pta (PFLU_0763).
  Acetate <=> Acetyl-CoA. ATP + Acetate + CoA <=> AMP + Diphosphate + Acetyl-CoA (R00235, EC 6.2.1.1). Catalysed by acetyl-CoA synthetase: PFLU_2290, PFLU_3213, PFLU_4766, PFLU_5244.
  L-Gulonate <=> L-Gulono-1,4-lactone. L-Gulono-1,4-lactone + H2O <=> L-Gulonate (R02933, EC 3.1.1.17). Catalysed by gluconolactonase: PFLU_1948, PFLU_3458.
  5,10-Methylenetetrahydrofolate <=> 5-Methyltetrahydrofolate. 5-Methyltetrahydrofolate + NAD+ <=> 5,10-Methylenetetrahydrofolate + NADH + H+ (R07168, EC 1.5.1.54). Catalysed by methylenetetrahydrofolate reductase (NADH): metF (PFLU_5721).
  L-4-Hydroxyphenylglycine + L-Arginine + L-Serine <=> Nocardicin G. 5 ATP + 3 L-4-Hydroxyphenylglycine + L-Arginine + L-Serine + H2O <=> 5 AMP + 5 Diphosphate + Nocardicin G + L-4-Hydroxyphenylglycyl-L-arginine (R10880). Catalysed by MbtH protein: PFLU_4377.
  2-Dehydro-3-deoxy-D-gluconate <=> 2-Dehydro-3-deoxy-6-phospho-D-gluconate. ATP + 2-Dehydro-3-deoxy-D-gluconate <=> ADP + 2-Dehydro-3-deoxy-6-phospho-D-gluconate (R01541, EC 2.7.1.45). Catalysed by 2-dehydro-3-deoxygluconokinase: PFLU_2624.
  D-Glyceraldehyde 3-phosphate <=> 3-Phospho-D-glycerate. D-Glyceraldehyde 3-phosphate + NADP+ + H2O <=> 3-Phospho-D-glycerate + NADPH + H+ (R01058, EC 1.2.1.9). Catalysed by glyceraldehyde-3-phosphate dehydrogenase (NADP+): PFLU_3844.
  5-Aminopentanal <=> 5-Aminopentanoate. 5-Aminopentanal + NAD+ + H2O <=> 5-Aminopentanoate + NADH + H+ (R12215, EC 1.2.1.19). Catalysed by aminobutyraldehyde dehydrogenase: PFLU_1209, PFLU_1214.
  Thiamin monophosphate <=> Thiamine. Thiamin monophosphate + H2O <=> Thiamine + Orthophosphate (R02135, EC 3.1.3.100). Catalysed by ribosome biogenesis GTPase / thiamine phosphate phosphatase: PFLU_0511.
  UDP-N-acetyl-alpha-D-glucosamine <=> UDP-2-acetamido-4-dehydro-2,6-dideoxyglucose. UDP-N-acetyl-alpha-D-glucosamine <=> UDP-2-acetamido-4-dehydro-2,6-dideoxyglucose + H2O (R10266, EC 4.2.1.135). Catalysed by UDP-N-acetylglucosamine 4,6-dehydratase: PFLU_1668.
  2-trans,6-trans-Farnesal <=> Farnesoic acid. 2-trans,6-trans-Farnesal + NAD+ + H2O <=> Farnesoic acid + NADH + H+ (R08146, EC 1.2.1.3). Catalysed by aldehyde dehydrogenase (NAD+): PFLU_4056, PFLU_4112.
  L-Threonine <=> 2-Oxobutanoate. L-Threonine <=> 2-Oxobutanoate + Ammonia (R00996, EC 4.3.1.19). Catalysed by threonine dehydratase: ilvA.
  L-Cystathionine <=> L-Cysteine. L-Cystathionine + H2O <=> L-Cysteine + Ammonia + 2-Oxobutanoate (R01001, EC 4.4.1.1). Catalysed by cystathionine gamma-lyase: PFLU_3407.
  7,8-Dihydroneopterin 3'-triphosphate <=> 6-Pyruvoyltetrahydropterin. 7,8-Dihydroneopterin 3'-triphosphate <=> 6-Pyruvoyltetrahydropterin + Triphosphate (R04286, EC 4.2.3.12). Catalysed by 6-pyruvoyltetrahydropterin/6-carboxytetrahydropterin synthase: PFLU_2116.
  Ammonia <=> L-Glutamine. ATP + L-Glutamate + Ammonia <=> ADP + Orthophosphate + L-Glutamine (R00253, EC 6.3.1.2). Catalysed by glutamine synthetase: glnA (PFLU_0348), PFLU_1514, PFLU_2163, PFLU_2323, PFLU_3065, PFLU_5847, PFLU_5849.
  L-Aspartate 4-semialdehyde <=> L-2,4-Diaminobutanoate. L-Glutamate + L-Aspartate 4-semialdehyde <=> 2-Oxoglutarate + L-2,4-Diaminobutanoate (R06977, EC 2.6.1.76). Catalysed by diaminobutyrate-2-oxoglutarate transaminase: PFLU_2198, PFLU_3217, PFLU_4378.
  Propanoyl-CoA <=> Propenoyl-CoA. Electron-transferring flavoprotein + Propanoyl-CoA <=> Reduced electron-transferring flavoprotein + Propenoyl-CoA (R04432, EC 1.3.8.1). Catalysed by butyryl-CoA dehydrogenase: PFLU_3029.
  Propanoyl-CoA <=> Propenoyl-CoA. Propanoyl-CoA + Oxygen <=> Propenoyl-CoA + Hydrogen peroxide (R12356, EC 1.3.3.6). Catalysed by acyl-CoA oxidase: PFLU_3198.
  3-Oxopropanoate <=> Acetyl-CoA. 3-Oxopropanoate + CoA + NAD+ <=> Acetyl-CoA + CO2 + NADH + H+ (R00705, EC 1.2.1.18, 1.2.1.27). Catalysed by malonate-semialdehyde dehydrogenase (acetylating) / methylmalonate-semialdehyde dehydrogenase: mmsA (PFLU_0676), mmsA (PFLU_2292), PFLU_5203.
  3-Oxopropanoate <=> Acetyl-CoA. 3-Oxopropanoate + CoA + NADP+ <=> Acetyl-CoA + CO2 + NADPH + H+ (R00706, EC 1.2.1.18). Catalysed by malonate-semialdehyde dehydrogenase (acetylating) / methylmalonate-semialdehyde dehydrogenase: mmsA, PFLU_5203.
  O-Phospho-L-homoserine <=> L-Threonine. O-Phospho-L-homoserine + H2O <=> L-Threonine + Orthophosphate (R01466, EC 4.2.3.1). Catalysed by threonine synthase: PFLU_2009, thrC (PFLU_5005).
  Reduced FMN <=> FMN. Reduced FMN + NAD+ <=> FMN + NADH + H+ (R05705, EC 1.5.1.36). Catalysed by 4-hydroxyphenylacetate 3-hydroxylase, reductase component: PFLU_3289.
  Acetoacetate <=> (R)-3-Hydroxybutanoate. (R)-3-Hydroxybutanoate + NAD+ <=> Acetoacetate + NADH + H+ (R01361, EC 1.1.1.30). Catalysed by 3-hydroxybutyrate dehydrogenase: PFLU_2628.
  3-Aminopropanal <=> beta-Alanine. 3-Aminopropanal + NAD+ + H2O <=> beta-Alanine + NADH + H+ (R00904, EC 1.2.1.3). Catalysed by aldehyde dehydrogenase (NAD+): PFLU_4056, PFLU_4112.
  8-Amino-7-(carboxyamino)nonanoate <=> Dethiobiotin. 8-Amino-7-(carboxyamino)nonanoate + ATP <=> Dethiobiotin + ADP + Orthophosphate (R12934, EC 6.3.3.3). Catalysed by dethiobiotin synthetase: bioD.
  CDP-4-dehydro-6-deoxy-D-glucose <=> CDP-4-dehydro-3,6-dideoxy-D-glucose. CDP-4-dehydro-3,6-dideoxy-D-glucose + NAD+ + H2O <=> CDP-4-dehydro-6-deoxy-D-glucose + NADH + H+ (R03391, EC 1.17.1.1). Catalysed by CDP-4-dehydro-6-deoxyglucose reductase, E3: PFLU_5897.
  CDP-4-dehydro-6-deoxy-D-glucose <=> CDP-4-dehydro-3,6-dideoxy-D-glucose. CDP-4-dehydro-3,6-dideoxy-D-glucose + NADP+ + H2O <=> CDP-4-dehydro-6-deoxy-D-glucose + NADPH + H+ (R03392, EC 1.17.1.1). Catalysed by CDP-4-dehydro-6-deoxyglucose reductase, E3: PFLU_5897.
  1D-myo-Inositol 3-phosphate <=> myo-Inositol. 1D-myo-Inositol 3-phosphate + H2O <=> myo-Inositol + Orthophosphate (R01187, EC 3.1.3.25). Catalysed by myo-inositol-1(or 4)-monophosphatase: PFLU_5072.
  L-Arginine <=> Agmatine. L-Arginine <=> Agmatine + CO2 (R00566, EC 4.1.1.19). Catalysed by arginine decarboxylase: PFLU_2647; arginine decarboxylase: speA (PFLU_0626).
  gamma-L-Glutamylputrescine <=> gamma-Glutamyl-gamma-aminobutyraldehyde. gamma-L-Glutamylputrescine + H2O + Oxygen <=> gamma-Glutamyl-gamma-aminobutyraldehyde + Ammonia + Hydrogen peroxide (R07415, EC 1.4.3.-). Catalysed by gamma-glutamylputrescine oxidase: PFLU_2565, PFLU_3278, PFLU_4179, PFLU_5971.
  (S)-Malate <=> Pyruvate + CO2. (S)-Malate + NADP+ <=> Pyruvate + CO2 + NADPH + H+ (R00216, EC 1.1.1.40). Catalysed by malate dehydrogenase (oxaloacetate-decarboxylating)(NADP+): PFLU_0405.
  sn-Glycerol 3-phosphate <=> 1-Acyl-sn-glycerol 3-phosphate. sn-Glycerol 3-phosphate + Acyl-CoA <=> 1-Acyl-sn-glycerol 3-phosphate + CoA (R00851, EC 2.3.1.15). Catalysed by glycerol-3-phosphate O-acyltransferase: PFLU_1255.
  1-Acyl-sn-glycerol 3-phosphate <=> Phosphatidate. Phosphatidate + CoA <=> 1-Acyl-sn-glycerol 3-phosphate + Acyl-CoA (R02241, EC 2.3.1.51). Catalysed by 1-acyl-sn-glycerol-3-phosphate acyltransferase: PFLU_0008, PFLU_4658.
  (S)-1-Pyrroline-5-carboxylate <=> L-Proline. L-Proline + NAD+ <=> (S)-1-Pyrroline-5-carboxylate + NADH + H+ (R01248, EC 1.5.1.2). Catalysed by pyrroline-5-carboxylate reductase: PFLU_5764.
  Prephenate <=> 3-(4-Hydroxyphenyl)pyruvate. Prephenate + NAD+ <=> 3-(4-Hydroxyphenyl)pyruvate + CO2 + NADH + H+ (R01728, EC 1.3.1.12). Catalysed by cyclohexadieny/prephenate dehydrogenase / 3-phosphoshikimate 1-carboxyvinyltransferase: PFLU_1647.
  Benzaldehyde <=> Benzoate. Benzaldehyde + NAD+ + H2O <=> Benzoate + NADH + H+ (R01419, EC 1.2.1.28). Catalysed by benzaldehyde dehydrogenase (NAD): PFLU_3306.
  L-Ornithine <=> D-Ornithine (R00672, EC 5.1.1.10). Catalysed by amino-acid racemase: PFLU_3010.
  L-Arogenate <=> L-Phenylalanine. L-Arogenate <=> L-Phenylalanine + H2O + CO2 (R00691, EC 4.2.1.51, 4.2.1.91). Catalysed by cyclohexadienyl dehydratase: pheC; chorismate mutase / prephenate dehydratase: pheA.
